AGORA2 Anaerococcus lactolyticus S7 1 13: Fructose and mannose metabolism
Organism: Anaerococcus lactolyticus S7 1 13
5 reactions and 5 genes.

1. D-Fructose 1-Phosphate D-Glyceraldehyde-3-Phosphate-Lyase, EC 4.1.2.13
   D-Fructose 1-phosphate <=> Dihydroxyacetone phosphate + D-Glyceraldehyde  (cytosol)
   Genes: HMPREF1630_RS07790

2. Hexokinase (D-Mannose:ATP), EC 2.7.1.1, 2.7.1.7
   ATP + D-Mannose => ADP + H+ + D-Mannose 6-phosphate  (cytosol)

3. Mannose-6-Phosphate Isomerase, EC 5.3.1.8
   D-Mannose 6-phosphate <=> D-Fructose 6-phosphate  (cytosol)
   Genes: HMPREF1630_RS05850 or HMPREF1630_RS06090

4. sorbitol-6-phosphate dehydrogenase, EC 1.1.1.140
   NAD+ + D-Sorbitol 6-phosphate <=> D-Fructose 6-phosphate + H+ + NADH  (cytosol)
   Genes: HMPREF1630_RS03085

5. Hexokinase (D-Fructose:ATP), EC 2.7.1.1, 2.7.1.4
   ATP + D-Fructose => ADP + D-Fructose 6-phosphate + H+  (cytosol)
   Genes: HMPREF1630_RS00540

Genes: HMPREF1630_RS07790, HMPREF1630_RS00540, HMPREF1630_RS05850, HMPREF1630_RS06090, HMPREF1630_RS03085